Vitamin B6 metabolism in Blautia nov ERR2221269
Subsystem of AGORA2 Blautia nov ERR2221269, a genome-scale metabolic model of Blautia nov ERR2221269, version 2.01. It holds 7 reactions and 6 genes.

1. Erythrose 4-phosphate dehydrogenase (E4PD), EC 1.2.1.72
   D-Erythrose 4-phosphate + H2O + NAD+ <=> 4-Phospho-D-erythronate + 2 H+ + NADH  (cytosol)
   Genes: ERR2221269.contigs.RAST.CDS.3342

2. Pyridoxine biosynthesis glutamine amidotransferase (PLPS), EC 2.4.2.-
   Glyceraldehyde 3-phosphate + L-glutamine + D-ribulose 5-phosphate(2-) => L-glutamate + 3 H2O + H+ + phosphate + Pyridoxal 5-phosphate  (cytosol)
   Genes: ERR2221269.contigs.RAST.CDS.3090 or ERR2221269.contigs.RAST.CDS.3091

3. O-Phospho-4-hydroxy-L-threonine:2-oxoglutarate aminotransferase (OHPBAT), EC 2.6.1.52
   L-glutamate + 2-Oxo-3-hydroxy-4-phosphobutanoate <=> 2-Oxoglutarate + O-Phospho-4-hydroxy-L-threonine  (cytosol)
   Genes: ERR2221269.contigs.RAST.CDS.4050

4. 4-Hydroxy-L-threonine synthase (4HTHRS), EC 4.2.3.1
   H2O + O-Phospho-4-hydroxy-L-threonine => 4-Hydroxy-L-threonine + phosphate  (cytosol)
   Genes: ERR2221269.contigs.RAST.CDS.2414

5. Pyridoxamine Kinase (PYDAMK), EC 2.7.1.35
   ATP + Pyridoxamine => ADP + H+ + Pyridoxamine 5-phosphate  (cytosol)
   Genes: ERR2221269.contigs.RAST.CDS.816

6. Pyridoxal Kinase (PYDXK), EC 2.7.1.35
   ATP + Pyridoxal => ADP + H+ + Pyridoxal 5-phosphate  (cytosol)
   Genes: ERR2221269.contigs.RAST.CDS.816

7. Pyridoxine Kinase (PYDXNK), EC 2.7.1.35
   ATP + Pyridoxine => ADP + H+ + Pyridoxine 5-phosphate  (cytosol)
   Genes: ERR2221269.contigs.RAST.CDS.816